AGORA2 Yersinia enterocolitica subsp palearctica YE 150: N-glycan degradation
Organism: Yersinia enterocolitica subsp palearctica YE 150
7 reactions and 10 genes.

1. CMP-N-acetylneuraminate:alpha-N-acetylneuraminyl-2,3-beta-D-galactoside alpha-2,8-N-acetylneuraminyltransferase (ANANBGANANT)
   CMP-N-acetyl-beta-neuraminate(2-) + alpha-N-acetylneuraminosyl-(2->3)-beta-D-galactosyl-(1->4)-beta-D-glucosylceramide(1-) <=> CMP + GD3 + H+  (cytosol)
   Genes: WP_005163548.1 or YE150_RS10700

2. CMP-N-acetylneuraminate:alpha-N-acetylneuraminyl-2,3-beta-D-galactoside alpha-2,8-N-acetylneuraminyltransferase (ANANGAANT)
   alpha-N-Acetylneuraminyl-2,3-beta-D-galactosyl-R + CMP-N-acetyl-beta-neuraminate(2-) <=> alpha-N-Acetylneuraminyl-2,8-alpha-N-acetylneuraminyl-2,3-beta-D- galactosyl-R + CMP + H+  (cytosol)
   Genes: WP_005163548.1 or YE150_RS10700

3. Acylneuraminyl hydrolase (ANH)
   N-acetylneuraminate + GT1b <=> GQ1 + H2O  (cytosol)
   Genes: YE150_RS06050 or WP_016266780.1 or YE150_RS00685 or YE150_RS19305

4. Acylneuraminyl hydrolase (ANMNLH)
   N-acetylneuraminate + D-galactosyl-N-acylsphingosine + H+ <=> N-Acetylneuraminyl-Galactosylceramide + H2O  (cytosol)
   Genes: YE150_RS19305 or YE150_RS00685 or WP_016266780.1 or YE150_RS06050

5. Dolichyl-beta-D-mannosyl-phosphate dolichylphosphohydrolase (DCLMPDOH)
   Dolichyl phosphate D-mannose, human liver homolog + 10 H2O <=> dolichyl phosphate(2-) + 10 H+ + 10 D-Mannose  (cytosol)
   Genes: WP_005157365.1

6. D-Galactosyl-N-acetyl-D-galactosaminyl-(N-acetylneuraminyl)-D- galactosyl-D-glucosylceramide galactohydrolase (GAGDGGCGH)
   ganglioside GM1 + H2O <=> N-Acetyl-D-galactosaminyl-1,4-beta-N-acetylneuraminyl-2,3-alpha-D- galactosyl-1,4-beta-D-glucosylceramide + D-Galactose  (cytosol)
   Genes: YE150_RS13480

7. UDP-alpha-D-galactose:D-galactosyl-(1->4)-beta-D-glucosyl-R 3-beta-galactosyltransferase (GALGGT)
   D-Galactosyl-1,4-beta-D-glucosyl-R + UDP-D-galactose(2-) <=> D-Galactosyl-1,3-beta-D-galactosyl-1,4-beta-D-glucosyl-R + H+ + UDP  (cytosol)
   Genes: YE150_RS01125 or WP_005164033.1